SRR9206459.asm1 (Gibbons-Lab/2021_microbiome_course_data): Valine, leucine, and isoleucine metabolism
Organism: an organism or community that the file does not name
20 reactions and 15 genes.
The model file names no subsystems; reactions are grouped by the subsystem or pathway that their identifiers have in BiGG, VMH, KEGG or MetaCyc, so a group may be only a fragment of its pathway.

1. Dihydroxy-acid dehydratase (2,3-dihydroxy-3-methylbutanoate) (DHAD1), EC 4.2.1.9
   (R)-2,3-Dihydroxy-3-methylbutanoate -> 3-Methyl-2-oxobutanoate + H2O  (cytosol)
   Genes: k141_32_31
   Rhea 24809, 24810; KEGG R04441; MetaNetX MNXR97358

2. 2-isopropylmalate synthase (IPPS), EC 2.3.3.13
   3-Methyl-2-oxobutanoate + Acetyl-CoA + H2O -> 3-Carboxy-3-hydroxy-4-methylpentanoate + CoA + H+  (cytosol)
   Genes: k141_32_24 or k141_32_27
   Rhea 21524, 21525; KEGG R01213; MetaNetX MNXR100879

3. 2-isopropylmalate hydratase (IPPMIb), EC 4.2.1.33
   2-Isopropylmaleate + H2O <-> 3-Carboxy-3-hydroxy-4-methylpentanoate  (cytosol)
   Genes: k141_32_25 or k141_32_26 or (k141_32_25 and k141_32_26)
   Rhea 16293, 16294; KEGG R03968; MetaNetX MNXR100826

4. Valine transaminase (VALTA), EC 2.6.1.42, 2.6.1.6
   2-Oxoglutarate + L-Valine <-> 3-Methyl-2-oxobutanoate + L-Glutamate  (cytosol)
   Genes: k141_29_102 or k141_50_87
   Rhea 24813, 24814; KEGG R01214; MetaNetX MNXR96230

5. Valine-pyruvate aminotransferase (VPAMTr), EC 2.6.1.66
   3-Methyl-2-oxobutanoate + L-Alanine <-> Pyruvate + L-Valine  (cytosol)
   Genes: k141_2_157
   Rhea 22912, 22913; KEGG R01215; MetaNetX MNXR105217

6. 2-aceto-2-hydroxybutanoate synthase (ACHBS), EC 2.2.1.6
   2-Oxobutanoate + H+ + Pyruvate -> (S)-2-Aceto-2-hydroxybutanoate + CO2  (cytosol)
   Genes: k141_32_32
   Rhea 27654, 27655; KEGG R08648; MetaNetX MNXR95260

7. Ketol-acid reductoisomerase (2-Acetolactate) (KARA2), EC 1.1.1.86
   (S)-2-Aceto-2-hydroxybutanoate + H+ + NADPH <-> (R)-2,3-Dihydroxy-3-methylpentanoate + NADP+  (cytosol)
   Genes: k141_32_34
   Rhea 13493, 13494; MetaNetX MNXR100902

8. Dihydroxy-acid dehydratase (2,3-dihydroxy-3-methylpentanoate) (DHAD2), EC 4.2.1.9
   (R)-2,3-Dihydroxy-3-methylpentanoate -> (S)-3-Methyl-2-oxopentanoate + H2O  (cytosol)
   Genes: k141_32_31
   Rhea 27694, 27695; KEGG R05070; MetaNetX MNXR97359

9. Isoleucine transaminase (ILETA), EC 2.6.1.42
   2-Oxoglutarate + L-Isoleucine <-> (S)-3-Methyl-2-oxopentanoate + L-Glutamate  (cytosol)
   Genes: k141_50_87
   Rhea 24801, 24802; KEGG R02199; MetaNetX MNXR96228

10. Leucine transaminase (LEUTA), EC 2.6.1.42, 2.6.1.6, 2.6.1.67
   2-Oxoglutarate + L-Leucine <-> 4-Methyl-2-oxopentanoate + L-Glutamate  (cytosol)
   Genes: k141_50_87
   Rhea 18321, 18322; KEGG R01090; MetaNetX MNXR96229

11. Acetolactate synthase (ACLS), EC 2.2.1.6
   H+ + 2 Pyruvate -> (S)-2-Acetolactate + CO2  (cytosol)
   Genes: k141_32_32
   Rhea 25249, 25250; KEGG R00226; MetaNetX MNXR95271

12. Ketol-acid reductoisomerase (2,3-dihydroxy-3-methylbutanoate) (KARA1), EC 1.1.1.383, 1.1.1.86
   (R)-2,3-Dihydroxy-3-methylbutanoate + NADP+ <-> (S)-2-Acetolactate + H+ + NADPH  (cytosol)
   Genes: k141_32_34
   Rhea 22068, 22069; KEGG R04439; MetaNetX MNXR97523

13. IBHH
   2 methylbutyraldehyde + NADH <-> H+ + Isobutanol + NAD+  (cytosol)
   Genes: k141_2_87 or k141_50_212

14. 3-isopropylmalate dehydrogenase (IPMD), EC 1.1.1.85
   3-Carboxy-2-hydroxy-4-methylpentanoate + NAD+ -> 3-Carboxy-4-methyl-2-oxopentanoate + H+ + NADH  (cytosol)
   Genes: k141_32_28
   Rhea 10892, 10893; KEGG R04426; MetaNetX MNXR100878

15. 2-Oxo-4-methyl-3-carboxypentanoate decarboxylation (OMCDC), EC 1.1.1.85
   3-Carboxy-4-methyl-2-oxopentanoate + H+ -> 4-Methyl-2-oxopentanoate + CO2  (cytosol)
   Genes: k141_32_28 or k141_50_87 (can also be spontaneous)
   Rhea 25078, 25079; KEGG R01652; MetaNetX MNXR102180

16. 3-isopropylmalate dehydratase (IPPMIa), EC 4.2.1.33
   3-Carboxy-2-hydroxy-4-methylpentanoate <-> 2-Isopropylmaleate + H2O  (cytosol)
   Genes: k141_32_25 or k141_32_26 or (k141_32_25 and k141_32_26)
   Rhea 10676, 10677; KEGG R04001; MetaNetX MNXR100827

17. MB2CFO
   FAD + 2-methylbutanoyl-CoA -> Trans-2-Methylbut-2-enoyl-CoA + FADH2 + 4 H+  (cytosol)
   Genes: k141_29_154

18. Methylmalonate semialdehyde dehydrogenase (MMSAD1), EC 1.2.1.27
   2-Methyl-3-oxopropanoate + CoA + NAD+ -> CO2 + NADH + Propanoyl-CoA  (cytosol)
   KEGG R00922; MetaNetX MNXR101662

19. L-threonine deaminase (THRD_L), EC 4.3.1.19
   L-Threonine -> 2-Oxobutanoate + Ammonium  (cytosol)
   Genes: k141_2_159 or k141_32_32
   Rhea 22108, 22109; KEGG R00996; MetaNetX MNXR104714

20. Isoleucine biosynthesi step i (ilvg)
   2-Oxobutanoate + Hydroxy ethyl Thiamin diphosphate -> (S)-2-Aceto-2-hydroxybutanoate + Thiamine diphosphate  (cytosol)
   Genes: k141_32_32
   MetaNetX MNXR105294

Genes: k141_32_32, k141_32_31, k141_2_87, k141_50_212, k141_50_87, k141_32_28, k141_32_25, k141_32_26, k141_32_24, k141_32_27, k141_32_34, k141_29_154, k141_2_159, k141_29_102, k141_2_157